Cardiolipin Biosynthesis CL(15:0/18:0/21:0/i-21:0) (SMP0662336)

Organism: Rattus norvegicus
Category: Metabolite Pathway / Metabolic
Propagated by homology from SMP0221820

Summary
Cardiolipin (CL) is an important component of the inner mitochondrial membrane where it constitutes about 20% of the total lipid composition. It is essential for the optimal function of numerous enzymes that are involved in mitochondrial energy metabolism (Wikipedia). Cardiolipin biosynthesis occurs mainly in the mitochondria, but there also exists an alternative synthesis route for CDP-diacylglycerol that takes place in the endoplasmic reticulum. This second route may supplement this pathway. All membrane-localized enzymes are coloured dark green in the image. First, dihydroxyacetone phosphate (or glycerone phosphate) from glycolysis is used by the cytosolic enzyme glycerol-3-phosphate dehydrogenase [NAD(+)] to synthesize sn-glycerol 3-phosphate. Second, the mitochondrial outer membrane enzyme glycerol-3-phosphate acyltransferase esterifies an acyl-group to the sn-1 position of sn-glycerol 3-phosphate to form 1-acyl-sn-glycerol 3-phosphate (lysophosphatidic acid or LPA). Third, the enzyme 1-acyl-sn-glycerol-3-phosphate acyltransferase converts LPA into phosphatidic acid (PA or 1,2-diacyl-sn-glycerol 3-phosphate) by esterifying an acyl-group to the sn-2 position of the glycerol backbone. PA is then transferred to the inner mitochondrial membrane to continue cardiolipin synthesis. Fourth, magnesium-dependent phosphatidate cytidylyltransferase catalyzes the conversion of PA into CDP-diacylglycerol. Fifth, CDP-diacylglycerol--glycerol-3-phosphate 3-phosphatidyltransferase synthesizes phosphatidylglycerophosphate (PGP). Sixth, phosphatidylglycerophosphatase and protein-tyrosine phosphatase dephosphorylates PGP to form phosphatidylglycerol (PG). Last, cardiolipin synthase catalyzes the synthesis of cardiolipin by transferring a phosphatidyl group from a second CDP-diacylglycerol to PG. It requires a divalent metal cation cofactor.

References
PMID 15057822, PMID 22673903, PMID 15489334, PMID 15632090